AGORA2 Acinetobacter baumannii NIPH 67: Purine catabolism
Organism: Acinetobacter baumannii NIPH 67
13 reactions and 13 genes.

reaction | equation | compartment | EC | gene rule | PMID
5AIZCDC: 5aizc decarboxylase | 5-amino-1-(5-phospho-D-ribosyl)imidazole-4-carboxylate + H+ -> 5-amino-1-(5-phospho-D-ribosyl)imidazole + CO2 | cytosol | 4.1.1.21 | (F917_RS22465 and F917_RS22470) or F917_RS22465 or F917_RS22470 | -
ADA: Adenosine Deaminase | Adenosine + H2O + H+ -> Inosine + Ammonium | cytosol | 3.5.4.4 | F917_RS17205 or F917_RS19345 | -
PUNP5: Purine-Nucleoside Phosphorylase (Inosine) | Inosine + phosphate <-> Hypoxanthine + alpha-D-Ribose 1-phosphate | cytosol | 2.4.2.1, 2.4.2.15 | F917_RS04560 | -
PUNP6: Purine-Nucleoside Phosphorylase (Deoxyinosine) | Deoxyinosine + phosphate <-> 2-Deoxy-D-ribose 1-phosphate + Hypoxanthine | cytosol | 2.4.2.1, 2.4.2.4 | F917_RS04560 | -
PUNP2: Purine-Nucleoside Phosphorylase (Deoxyadenosine) | 2-deoxyadenosine + phosphate <-> 2-Deoxy-D-ribose 1-phosphate + Adenine | cytosol | 2.4.2.1 | F917_RS04560 | -
PUNP4: Purine-Nucleoside Phosphorylase (Deoxyguanosine) | Deoxyguanosine + phosphate <-> 2-Deoxy-D-ribose 1-phosphate + Guanine | cytosol | 2.4.2.1, 2.4.2.4 | F917_RS04560 | -
GUAD: Guanine Deaminase | Guanine + H2O + H+ -> Ammonium + Xanthine | cytosol | 3.5.4.3 | F917_RS22515 | -
XPPT: xanthine phosphoribosyltransferase | 5-Phospho-alpha-D-ribose 1-diphosphate + Xanthine -> Diphosphate + Xanthosine 5-phosphate | cytosol | 2.4.2.22, 2.4.2.8 | F917_RS22525 or F917_RS06545 | -
r0502: Xanthine:NAD+ Oxidoreductase | H2O + NAD+ + Xanthine -> H+ + NADH + Urate | cytosol | 1.17.1.4 | F917_RS09440 and F917_RS09445 and F917_RS09440 | -
PUNP3: Purine-Nucleoside Phosphorylase (Guanosine) | Guanosine + phosphate <-> Guanine + alpha-D-Ribose 1-phosphate | cytosol | 2.4.2.1, 2.4.2.15 | F917_RS04560 | -
ALLTAH: Allantoate amidinohydrolase | allantoate + H2O <-> (-)-Ureidoglycolate + Urea | cytosol | 3.5.3.4 | F917_RS04840 | -
ALLTNR: (S)(+)-Allantoin racemase | Allantoin <-> (R)-Allantoin | cytosol | - | F917_RS15120 | -
NTD11: 5-Nucleotidase (IMP) | H2O + IMP -> Inosine + phosphate | cytosol | 3.1.3.5, 3.1.3.99 | F917_RS13380 | -